blankName (saracardoso/Metabolic_Models): Vitamin D metabolism
Organism: Homo sapiens
28 reactions and 10 genes.

1. MAR02117, EC 1.14.13.-
   H+ + NADPH + O2 + vitamin D3 => calcidiol + H2O + NADP+  (mitochondria)
   Genes: CYP2E1 or CYP27A1
   Evidence: PMID 7937829
   KEGG R03611 Closed in the default model.

2. MAR02138, EC 1.14.13.126
   calcidiol + H+ + NADPH + O2 => (24R)-24,25-dihydroxycalciol + H2O + NADP+  (mitochondria)
   Genes: CYP24A1
   Evidence: PMID 12466393, 12485911

3. MAR02140, EC 1.14.13.126
   (24R)-24,25-dihydroxycalciol + H+ + NADH + O2 => calcitetrol + H2O + NAD+  (mitochondria)
   Genes: CYP24A1 Closed in the default model.

4. MAR02143, EC 1.14.13.-
   calcitetrol + H+ + NADPH + O2 => 24-oxo-1alpha,25-dihydroxyvitamin D3 + 2 H2O + NADP+  (mitochondria)
   Genes: COQ6 or CYP2E1 or CYP4V2

5. MAR02145, EC 1.14.13.-
   24-oxo-1alpha,25-dihydroxyvitamin D3 + H+ + NADPH + O2 => 24-oxo-1alpha,23,25-trihydroxyvitamin D3 + H2O + NADP+  (mitochondria)
   Genes: COQ6 or CYP2E1 or CYP4V2
   Evidence: PMID 11012668
   MetaNetX MNXR103763

6. MAR08006
   (24R)-24,25-dihydroxycalciol + H+ + NADPH + O2 => calcitetrol + H2O + NADP+  (mitochondria) Closed in the default model.

7. RE1309M (MAR02767), EC 3.4.24.16
   (24R)-24,25-dihydroxycalciol + H+ + NADH + O2 => 23S,25,26-trihydroxyvitamin D3 + H2O + NAD+  (mitochondria)
   Genes: CYP24A1
   Evidence: PMID 11012668
   MetaNetX MNXR103507

8. MAR02134, EC 1.14.13.-
   23S,25,26-trihydroxyvitamin D3 + O2 => 25-hydroxyvitamin D3-26,23-lactol + H2O2  (mitochondria)
   Genes: COQ6 or CYP2E1 or CYP4V2
   Evidence: PMID 11012668
   MetaNetX MNXR103508

9. MAR02136, EC 1.14.13.-
   25-hydroxyvitamin D3-26,23-lactol + O2 => 25-hydroxyvitamin D3-26,23-lactone + H2O2  (mitochondria)
   Genes: COQ6 or CYP2E1 or CYP4V2
   Evidence: PMID 11012668
   MetaNetX MNXR103509

10. MAR08008
   calcidiol + H+ + NADPH + O2 => calcitriol + H2O + NADP+  (mitochondria)
   Genes: LRP2 and CUBN and CYP27B1 and GC
   KEGG R03610; MetaNetX MNXR94738 Closed in the default model.

11. MAR02130, EC 1.14.13.-
   23s,25-dihydroxyvitamin D3 + H2O + NADP+ => calcidiol + H+ + NADPH + O2  (mitochondria)
   Genes: COQ6 or CYP2E1 or CYP4V2
   Evidence: PMID 11012668
   MetaNetX MNXR103505 Closed in the default model.

12. MAR02132, EC 1.14.13.-
   23s,25-dihydroxyvitamin D3 + H+ + NADH + O2 => 23S,25,26-trihydroxyvitamin D3 + H2O + NAD+  (mitochondria)
   Genes: COQ6 or CYP2E1 or CYP4V2
   Evidence: PMID 11012668
   MetaNetX MNXR103507 Closed in the default model.

13. MAR07996, EC 1.14.13.15
   H+ + NADPH + O2 + vitamin D2 => 25-hydroxyvitamin D2 + H2O + NADP+  (mitochondria)
   Genes: CYP27A1
   MetaNetX MNXR105200

14. MAR07999, EC 1.14.13.126
   25-hydroxyvitamin D2 + H+ + NADPH + O2 => 24R,25-dihyoxyvitamin D2 + H2O + NADP+  (mitochondria)
   Genes: CYP24A1 Closed in the default model.

15. MAR08004
   25-hydroxyvitamin D2 + H+ + NADPH + O2 => 1-alpha,25-dihydroxyvitamin D2 + H2O + NADP+  (mitochondria)
   Genes: LRP2 and CUBN and CYP27B1 and GC
   MetaNetX MNXR94740 Closed in the default model.

16. MAR08011
   previtamin D3 => provitamin D3  (cytosol)
   MetaNetX MNXR103353 Closed in the default model.

17. MAR02114
   provitamin D3 => vitamin D3  (cytosol)
   KEGG R03311; MetaNetX MNXR125322

18. MAR02115, EC 1.14.13.159
   H+ + NADPH + O2 + vitamin D3 => calcidiol + H2O + NADP+  (cytosol)
   Genes: CYP2R1
   Evidence: PMID 15465040, 7937829
   KEGG R03611; MetaNetX MNXR96979 Closed in the default model.

19. MAR02118, EC 1.14.13.13
   calcidiol + H+ + NADPH + O2 => calcitriol + H2O + NADP+  (cytosol)
   Genes: LRP2 and CUBN and CYP27B1 and GC
   Evidence: PMID 11856765, 12855575
   KEGG R03610; MetaNetX MNXR124828 Closed in the default model.

20. MAR02129, EC 1.14.13.-
   calcidiol + H+ + NADPH + O2 => 23s,25-dihydroxyvitamin D3 + H2O + NADP+  (cytosol)
   Genes: COQ6 or CYP2E1 or CYP4V2
   Evidence: PMID 11012668
   MetaNetX MNXR103505

21. MAR02131, EC 1.14.13.-
   23s,25-dihydroxyvitamin D3 + H+ + NADH + O2 => 23S,25,26-trihydroxyvitamin D3 + H2O + NAD+  (cytosol)
   Genes: COQ6 or CYP2E1 or CYP4V2
   Evidence: PMID 11012668
   MetaNetX MNXR103506

22. MAR02133, EC 1.14.13.-
   23S,25,26-trihydroxyvitamin D3 + O2 => 25-hydroxyvitamin D3-26,23-lactol + H2O2  (cytosol)
   Genes: COQ6 or CYP2E1 or CYP4V2
   Evidence: PMID 11012668
   MetaNetX MNXR103508

23. MAR02135, EC 1.14.13.-
   25-hydroxyvitamin D3-26,23-lactol + O2 => 25-hydroxyvitamin D3-26,23-lactone + H2O2  (cytosol)
   Genes: COQ6 or CYP2E1 or CYP4V2
   Evidence: PMID 11012668
   MetaNetX MNXR103509

24. MAR02137, EC 1.14.13.126
   calcidiol + H+ + NADPH + O2 => (24R)-24,25-dihydroxycalciol + H2O + NADP+  (cytosol)
   Genes: CYP24A1
   Evidence: PMID 12466393, 12485911
   MetaNetX MNXR94736

25. MAR02139, EC 1.14.13.126
   (24R)-24,25-dihydroxycalciol + H+ + NADH + O2 => calcitetrol + H2O + NAD+  (cytosol)
   Genes: CYP24A1

26. MAR02142, EC 1.14.13.-
   calcitetrol + H+ + NADPH + O2 => 24-oxo-1alpha,25-dihydroxyvitamin D3 + 2 H2O + NADP+  (cytosol)
   Genes: COQ6 or CYP2E1 or CYP4V2

27. MAR02144, EC 1.14.13.-
   24-oxo-1alpha,25-dihydroxyvitamin D3 + H+ + NADPH + O2 => 24-oxo-1alpha,23,25-trihydroxyvitamin D3 + H2O + NADP+  (cytosol)
   Genes: COQ6 or CYP2E1 or CYP4V2
   Evidence: PMID 11012668
   MetaNetX MNXR103763

28. MAR08014
   previtamin D3 => vitamin D3  (cytosol)
   MetaNetX MNXR105197 Closed in the default model.